filtered-Reactions.tbl (DriesClose/Validation-PaRMMoSaHN): urea cycle
Organism: an organism or community that the file does not name
4 reactions and 5 genes.

1. Carbon-dioxide:ammonia ligase (ADP-forming,carbamate-phosphorylating), EC 6.3.4.16, 2.7.2.5
   CO2 + H2O + NH3 + 2 ATP -> 3 H+ + 2 ADP + Phosphate + Carbamoylphosphate  (cytosol)
   Genes: OCPOBL_02040 or OCPOBL_04465 or OCPOBL_14605

2. Carbamoyl-phosphate:L-ornithine carbamoyltransferase, EC 2.1.3.3
   Carbamoylphosphate + Ornithine -> H+ + Phosphate + Citrulline  (cytosol)

3. L-Citrulline:L-aspartate ligase (AMP-forming), EC 6.3.4.5
   ATP + L-Aspartate + Citrulline -> 2 H+ + AMP + PPi + L-Argininosuccinate  (cytosol)
   Genes: OCPOBL_27400

4. 2-(Nomega-L-arginino)succinate arginine-lyase (fumarate-forming), EC 4.3.2.1
   L-Argininosuccinate <-> Fumarate + L-Arginine  (cytosol)
   Genes: OCPOBL_04220